Transport, ABC system in an organism or community that the file does not name
Subsystem of SRR9219907.asm1 (Gibbons-Lab/2021_microbiome_course_data), a genome-scale metabolic model of an organism or community that the file does not name. It holds 23 reactions and 27 genes.
The model file names no subsystems; reactions are grouped by the subsystem or pathway that their identifiers have in BiGG, VMH, KEGG or MetaCyc, so a group may be only a fragment of its pathway.

- 4-Aminobutanoate [periplasm] + ATP [cytosol] + H2O [cytosol] => 4-Aminobutanoate [cytosol] + ADP [cytosol] + H+ [cytosol] + Phosphate [cytosol]. GABA transport via ABC system  periplasm, encoded by k141_298_2 and k141_948_18 and k141_952_94.
- L-alanine-L-glutamate [periplasm] + ATP [cytosol] + H2O [cytosol] => L-alanine-L-glutamate [cytosol] + ADP [cytosol] + H+ [cytosol] + Phosphate [cytosol]. L Alaninylglutamate  LalaLglu  transport via ABC system  periplasm, encoded by k141_993_52 and k141_993_53 and k141_993_54 and k141_993_55 and k141_993_56.
- L alaninylhistidine [periplasm] + ATP [cytosol] + H2O [cytosol] => ADP [cytosol] + L alaninylhistidine [cytosol] + H+ [cytosol] + Phosphate [cytosol]. L Alaninylhistidine  Ala His  transport via ABC system  periplasm, encoded by k141_993_52 and k141_993_53 and k141_993_54 and k141_993_55 and k141_993_56.
- L alaninylleucine [periplasm] + ATP [cytosol] + H2O [cytosol] => ADP [cytosol] + L alaninylleucine [cytosol] + H+ [cytosol] + Phosphate [cytosol]. L Alaninylleucine  Ala Leu  transport via ABC system  periplasm, encoded by k141_993_52 and k141_993_53 and k141_993_54 and k141_993_55 and k141_993_56.
- L alaninylthreonine [periplasm] + ATP [cytosol] + H2O [cytosol] => ADP [cytosol] + L alaninylthreonine [cytosol] + H+ [cytosol] + Phosphate [cytosol]. L Alaninylthreonine  Ala thr  transport via ABC system  periplasm, encoded by k141_993_52 and k141_993_53 and k141_993_54 and k141_993_55 and k141_993_56.
- L alaninyltryptophan [periplasm] + ATP [cytosol] + H2O [cytosol] => ADP [cytosol] + L alaninyltryptophan [cytosol] + H+ [cytosol] + Phosphate [cytosol]. L Alaninyltryptophan  Ala Trp  transport via ABC system  periplasm, encoded by k141_993_52 and k141_993_53 and k141_993_54 and k141_993_55 and k141_993_56.
- ATP [cytosol] + L-Carnosine [periplasm] + H2O [cytosol] => ADP [cytosol] + L-Carnosine [cytosol] + H+ [cytosol] + Phosphate [cytosol]. Carnosine transport via ABC system  periplasm, encoded by k141_993_52 and k141_993_53 and k141_993_54 and k141_993_55 and k141_993_56.
- ATP [cytosol] + H2O [cytosol] + D-Ornithine [periplasm] => ADP [cytosol] + H+ [cytosol] + D-Ornithine [cytosol] + Phosphate [cytosol]. D Ornithine transport via ABC system  periplasm, encoded by k141_179_37 and k141_179_38 and k141_179_39 and k141_948_23.
- ATP [cytosol] + H2O [cytosol] + D Valine [periplasm] => ADP [cytosol] + H+ [cytosol] + Phosphate [cytosol] + D Valine [cytosol]. D valine transport via ABC system  periplasm, encoded by k141_44_25 and k141_44_26 and k141_44_27 and k141_44_28 and k141_44_31.
- ATP [cytosol] + L glycinylglutamine [periplasm] + H2O [cytosol] => ADP [cytosol] + L glycinylglutamine [cytosol] + H+ [cytosol] + Phosphate [cytosol]. L Glycinylglutamine  Gly Gln  transport via ABC system  periplasm, encoded by k141_993_52 and k141_993_53 and k141_993_54 and k141_993_55 and k141_993_56.
- ATP [cytosol] + L glycinylglutamate [periplasm] + H2O [cytosol] => ADP [cytosol] + L glycinylglutamate [cytosol] + H+ [cytosol] + Phosphate [cytosol]. L Glycinylglutamate  Gly Glu  transport via ABC system  periplasm, encoded by k141_993_52 and k141_993_53 and k141_993_54 and k141_993_55 and k141_993_56.
- ATP [cytosol] + Glycylglycine [periplasm] + H2O [cytosol] => ADP [cytosol] + Glycylglycine [cytosol] + H+ [cytosol] + Phosphate [cytosol]. L Glycinilglycine  Gly Gly  transport via ABC system  periplasm, encoded by k141_993_52 and k141_993_53 and k141_993_54 and k141_993_55 and k141_993_56.
- ATP [cytosol] + L Glycinylmethionine [periplasm] + H2O [cytosol] => ADP [cytosol] + L Glycinylmethionine [cytosol] + H+ [cytosol] + Phosphate [cytosol]. L Glycinylmethionine  Gly Met  transport via ABC system  periplasm, encoded by k141_993_52 and k141_993_53 and k141_993_54 and k141_993_55 and k141_993_56.
- ATP [cytosol] + Glycylphenylalanine [periplasm] + H2O [cytosol] => ADP [cytosol] + Glycylphenylalanine [cytosol] + H+ [cytosol] + Phosphate [cytosol]. L Glycinilphenylalanin  Gly Phe  transport via ABC system  periplasm, encoded by k141_993_52 and k141_993_53 and k141_993_54 and k141_993_55 and k141_993_56.
- ATP [cytosol] + L glycinylserine [periplasm] + H2O [cytosol] => ADP [cytosol] + L glycinylserine [cytosol] + H+ [cytosol] + Phosphate [cytosol]. L Glycinylserine  Gly Ser  transport via ABC system  periplasm, encoded by k141_993_52 and k141_993_53 and k141_993_54 and k141_993_55 and k141_993_56.
- ATP [cytosol] + H2O [cytosol] + L histidinylglycine [periplasm] => ADP [cytosol] + H+ [cytosol] + L histidinylglycine [cytosol] + Phosphate [cytosol]. L Histidinylglycine  His Gly  transport via ABC system  periplasm, encoded by k141_993_52 and k141_993_53 and k141_993_54 and k141_993_55 and k141_993_56.
- ATP [cytosol] + H2O [cytosol] + L histidinylhistidine [periplasm] => ADP [cytosol] + H+ [cytosol] + L histidinylhistidine [cytosol] + Phosphate [cytosol]. L Histidinylhistidine  His His  transport via ABC system  periplasm, encoded by k141_993_52 and k141_993_53 and k141_993_54 and k141_993_55 and k141_993_56.
- ATP [cytosol] + H2O [cytosol] + Leucylleucine [periplasm] => ADP [cytosol] + H+ [cytosol] + Leucylleucine [cytosol] + Phosphate [cytosol]. L leucylleucine  leuleu  transport via ABC system  periplasm, encoded by k141_993_52 and k141_993_53 and k141_993_54 and k141_993_55 and k141_993_56.
- ATP [cytosol] + H2O [cytosol] + Phenylacetaldehyde [periplasm] => ADP [cytosol] + H+ [cytosol] + Phenylacetaldehyde [cytosol] + Phosphate [cytosol]. Phenylacetaldehyde transport via ABC system  periplasm, encoded by k141_55_6.
- ATP [cytosol] + H2O [cytosol] + Phenethylamine [periplasm] => ADP [cytosol] + H+ [cytosol] + Phenethylamine [cytosol] + Phosphate [cytosol]. Phenyl ethylamine transport via ABC system  periplasm, encoded by k141_55_6.
- ATP [cytosol] + H2O [cytosol] + Siroheme [periplasm] => ADP [cytosol] + H+ [cytosol] + Phosphate [cytosol] + Siroheme [cytosol]. Siroheme transport via ABC system  periplasm to cytosol, encoded by k141_162_38 and k141_162_40 and k141_387_2.
- ATP [cytosol] + H2O [cytosol] + Urea [periplasm] => ADP [cytosol] + H+ [cytosol] + Phosphate [cytosol] + Urea [cytosol]. Urea transport via ABC system (periplasm), encoded by k141_44_25 and k141_44_26 and k141_44_28.
- ATP [cytosol] + H2O [cytosol] + Pentanesulfonate [periplasm] => ADP [cytosol] + H+ [cytosol] + Pentanesulfonate [cytosol] + Phosphate [cytosol]. Pentanesulfonate transport via ABC system  periplasm, encoded by (k141_428_5 and k141_428_6 and k141_428_8) or (k141_55_25 and k141_55_26 and k141_55_28).

Genes: k141_298_2, k141_948_18, k141_952_94, k141_993_52, k141_993_53, k141_993_54, k141_993_55, k141_993_56, k141_179_37, k141_179_38, k141_179_39, k141_948_23, k141_44_25, k141_44_26, k141_44_27, k141_44_28, k141_44_31, k141_55_6, k141_162_38, k141_162_40, k141_387_2, k141_428_5, k141_428_6, k141_428_8, k141_55_25, k141_55_26, k141_55_28